One subsystem of Model Exported from COBRA Toolbox (emilpaulitz/PCM), a genome-scale metabolic model of an organism or community that the file does not name: 6 reactions and 2 genes.

- 3 H+, proton + Geranylgeranyl_diphosphate -> 9alpha-Copalyl diphosphate in the chloroplast. 9alpha-copalyl-diphosphate lyase (decyclizing) (EC 5.5.1.14), no gene assigned. Rhea 25524, 25525; KEGG R06312; MetaNetX MNXR110132. Imported from aragem model, gpr from Uniprot
- 9alpha-Copalyl diphosphate -> Diphosphate, Pyrophosphate + 3 H+, proton + 9beta-Pimara-7,15-diene in the chloroplast. 9alpha-copalyl-diphosphate diphosphate-lyase (9beta-pimara-7,15-diene-forming) (EC 4.2.3.35), no gene assigned. Rhea 25560, 25561; KEGG R09117; MetaNetX MNXR112557. Imported from aragem model, gpr from Uniprot
- 3 H+, proton + Geranylgeranyl_diphosphate -> ent-Copalyl diphosphate in the chloroplast. ent-copalyl-diphosphate lyase (EC 5.5.1.13), encoded by At4g02780. Rhea 14841, 14842; KEGG R02068; MetaNetX MNXR107295. Imported from aragem model, gpr from Uniprot
- ent-Copalyl diphosphate -> Diphosphate, Pyrophosphate + 3 H+, proton + (+)-Sandaracopimaradiene in the chloroplast. ent-copalyl-diphosphate diphosphate-lyase [ent-sandaracopimara-8(14),15-diene-forming] (EC 4.2.3.29), no gene assigned. Rhea 25536, 25537; KEGG R09120; MetaNetX MNXR112560. Imported from aragem model, gpr from Uniprot
- ent-Copalyl diphosphate -> Diphosphate, Pyrophosphate + 3 H+, proton + ent-Isokaurene in the chloroplast. ent-copalyl-diphosphate diphosphate-lyase (cyclizing, ent-isokaurene-forming) (EC 4.2.3.103), no gene assigned. Rhea 25759, 25760; KEGG R09903; MetaNetX MNXR113300. Imported from aragem model, gpr from Uniprot
- ent-Copalyl diphosphate -> Diphosphate, Pyrophosphate + 3 H+, proton + ent-Kaurene in the chloroplast. ent-copalyl-diphosphate diphosphate-lyase (EC 4.2.3.19), encoded by At1g79460. Rhea 22220, 22221; KEGG R05092; MetaNetX MNXR109314. Imported from aragem model, gpr from Uniprot

Subsystem: Diterpenoid biosynthesis